AGORA2 Pseudomonas aeruginosa 19BR: Bile acid synthesis
Organism: Pseudomonas aeruginosa 19BR
4 reactions and 13 genes.
Reactions are grouped by the subsystem they have in other AGORA2 strains.

reaction | equation | compartment | EC | gene rule | PMID
Aldo-Keto Reductase Family 1, Member D1 (Delta 4-3-Ketosteroid-5-Beta-Reductase) | H+ + NADPH + 7alpha-hydroxycholest-4-en-3-one => NADP+ + 7alpha-hydroxy-5beta-cholestan-3-one | cytoplasm | 1.3.99.6 | WP_019726030.1 | -
Aldo-Keto Reductase Family 1, Member D1 (Delta 4-3-Ketosteroid-5-Beta-Reductase) | H+ + NADPH + 7alpha,12alpha-Dihydroxycholest-4-en-3-one => NADP+ + 7alpha,12alpha-dihydroxy-5beta-cholestan-3-one | cytoplasm | 1.3.99.6 | WP_019726030.1 | -
Palmitoyl Coenzyme A Hydrolase | choloyl-CoA(4-) + H2O => Cholate + CoA + H+ | cytoplasm | - | IAI_RS0103885 | -
Alcohol Dehydrogenase Bile Acid Biosynthesis | NAD+ + 5beta-cholestane-3alpha,7alpha,26-triol <=> H+ + NADH + 3alpha,7alpha-dihydroxy-5beta-cholestan-26-al | cytoplasm | - | WP_009876076.1 or IAI_RS0112185 or IAI_RS0111655 or IAI_RS0130945 or IAI_RS0107445 or IAI_RS0129700 or WP_003113628.1 or IAI_RS0110425 or IAI_RS0105985 or IAI_RS0111045 or WP_003118209.1 | -